A KEGG organism pathway
Organism: Lysinibacter sp. HNR (Prokaryotes > Bacteria > Actinomycetota > Lysinibacter)
The steps and any description are KEGG's general ones. This genome's genes are matched to them by orthology.
Only part of this genome's gene assignments is listed here.

## Reactions
- Hydrogen sulfide => L-Cysteine. O-Acetyl-L-serine + Hydrogen sulfide <=> L-Cysteine + Acetate (R00897, EC 2.5.1.47). Catalysed by cysteine synthase: cysK (FrondiHNR_09125).

This pathway is Sulfur cycle - Lysinibacter sp. HNR.
KEGG pathway lyh01320
Class: Pathway map

Sulfur is one of the six most common chemical elements CHNOPS that constitute living organisms. This map shows a biogeochemical cycle of sulfur compounds and how different microorganisms are responsible for chemical transformations under different environments including atmospheric, hydrospheric and lithospheric environments. Details of chemical reactions and responsible enzymes are shown in map00920 for Sulfur metabolism. Here chemical transformations are represented by KEGG modules, including sulfur reduction from elemental sulfur to hydrogen sulfide by sulfur-reducing bacteria and archaea, sulfide oxidation from hydrogen sulfide to elemental sulfur by sulfur-oxidizing phototrophs, sulfur oxidataion from thiosulfate to sulfate by sulfur-oxidizing chemotrophs, dissimilatory sulfate reduction by sulfate-reducing bacteria and archaea, and assimilatory sulfate reduction by both prokaryotes and eukaryotes excluding animals.

## Modules complete in this genome
- Cysteine biosynthesis, serine => cysteine (M00021)
